One subsystem of ecModel (SysBioChalmers/EnzymeConstrained_humanModels), a genome-scale metabolic model of Homo sapiens: 23 reactions and 39 genes.
The model file names no subsystems; reactions are grouped by the subsystem or pathway that their identifiers have in BiGG, VMH, KEGG or MetaCyc, so a group may be only a fragment of its pathway.

- malonyl-CoA [cytosol] + 2.05761e-06 prot_O95822 [extracellular] => acetyl-CoA [cytosol] + CO2 [cytosol]. (No1), encoded by MLYCD.
- malonyl-CoA [mitochondria] + 2.05761e-06 prot_O95822 [extracellular] => acetyl-CoA [mitochondria] + CO2 [mitochondria]. (No1), encoded by MLYCD.
- malonyl-CoA [peroxisome] + 2.05761e-06 prot_O95822 [extracellular] => acetyl-CoA [peroxisome] + CO2 [peroxisome]. (No1), encoded by MLYCD.
- ATP + propanoate => pmet_HMR_4459 in the cytosol. (arm), encoded by ACSS3 or ACSS2 or ACSS1.
- ATP + propanoate => pmet_HMR_4460 in the mitochondria. (arm), encoded by ACSS3 or ACSS2 or ACSS1.
- 3-hydroxypropionyl-CoA [mitochondria] + H2O [mitochondria] + 9.83798e-07 prot_Q6NVY1 [extracellular] => CoA [mitochondria] + hydracrylate [mitochondria]. (No1), encoded by HIBCH.
- hydracrylate [mitochondria] + NAD+ [mitochondria] + 7.80056e-07 prot_Q15392 [extracellular] => 3-oxopropanoate [mitochondria] + H+ [mitochondria] + NADH [mitochondria]. (No1), encoded by DHCR24.
- 3-oxopropanoate [mitochondria] + CoA [mitochondria] + NAD+ [mitochondria] + 2.20459e-05 prot_Q02252 [extracellular] => acetyl-CoA [mitochondria] + CO2 [mitochondria] + H+ [mitochondria] + NADH [mitochondria]. (No1), encoded by ALDH6A1.
- 3-hydroxypropionyl-CoA + NADP+ => pmet_HMR_9804 in the mitochondria. (arm), encoded by HSD17B14 or HSD3B7 or DHRS2 or HTATIP2 or RDH10 or MDH1B or RDH12 or CBR4 or CTBP1 or RDH13 or BDH2 or HSD11B1L or SDR9C7 or SDR16C5 or HSD11B2 or SDR42E2 or SDR42E1 or AKR1C1 or ADH5 or AKR1B10 or HSD17B11 or AKR1C4 or HSD17B8 or AKR1B15 or RDH14.
- ATP [cytosol] + CoA [cytosol] + propanoate [cytosol] + 1.91703e-06 prot_Q9NR19 [extracellular] => ADP [cytosol] + Pi [cytosol] + propanoyl-CoA [cytosol]. Acetate Coenzyme A Ligase (ADP-Forming) (No1), encoded by ACSS2.
- AMP + PPi + propanoyl-CoA => pmet_HMR_0153 in the cytosol. (arm), encoded by ACSS3 or ACSS2 or ACSS1.
- AMP + propanoyl-CoA => pmet_HMR_4331 in the cytosol. (arm), encoded by ACSS3 or ACSS2 or ACSS1.
- ATP + CoA + propanoate => pmet_HMR_0153_REV in the cytosol. (reversible) (arm), encoded by ACSS3 or ACSS2 or ACSS1.
- acrylyl-CoA + FADH2 => pmet_HMR_3212_REV in the mitochondria. (reversible) (arm), encoded by ACAD10 or ACADM or ACADS or ACAD8 or ACAD9 or ACADSB.
- ATP + CoA + propanoate => pmet_HMR_3797_REV in the mitochondria. (reversible) (arm), encoded by ACSS3 or ACSS2 or ACSS1.
- CoA + propinol adenylate => pmet_HMR_4331_REV in the cytosol. (reversible) (arm), encoded by ACSS3 or ACSS2 or ACSS1.
- PPi + propinol adenylate => pmet_HMR_4459_REV in the cytosol. (reversible) (arm), encoded by ACSS3 or ACSS2 or ACSS1.
- PPi + propinol adenylate => pmet_HMR_4460_REV in the mitochondria. (reversible) (arm), encoded by ACSS3 or ACSS2 or ACSS1.
- H+ + NADPH + 3-oxopropionyl-CoA => pmet_HMR_9804_REV in the mitochondria. (reversible) (arm), encoded by HSD17B14 or HSD3B7 or DHRS2 or HTATIP2 or RDH10 or MDH1B or RDH12 or CBR4 or CTBP1 or RDH13 or BDH2 or HSD11B1L or SDR9C7 or SDR16C5 or HSD11B2 or SDR42E2 or SDR42E1 or AKR1C1 or ADH5 or AKR1B10 or HSD17B11 or AKR1C4 or HSD17B8 or AKR1B15 or RDH14.
- FAD + propanoyl-CoA => pmet_HMR_3212 in the mitochondria. (arm), encoded by ACAD10 or ACADM or ACADS or ACAD8 or ACAD9 or ACADSB.
- AMP + PPi + propanoyl-CoA => pmet_HMR_3797 in the mitochondria. (arm), encoded by ACSS3 or ACSS2 or ACSS1.
- 2 propanoyl-CoA [mitochondria] + 3.08642e-07 prot_P24752 [extracellular] => CoA [mitochondria] + 2-Methyl-3-Oxo-Valeryl Coenzyme A [mitochondria]. Formation of 2-Methyl-3-Oxo-Valeryl Coa (No1), encoded by ACAT1.
- CoA [mitochondria] + 2-Methyl-3-Oxo-Valeryl Coenzyme A [mitochondria] + 9.4162e-06 prot_P24752 [extracellular] => 2 propanoyl-CoA [mitochondria]. Formation of 2-Methyl-3-Oxo-Valeryl Coa (reversible) (No1), encoded by ACAT1.

Genes: ACSS3, ACSS2, ACSS1, ACAD10, ACADM, ACADS, ACAD8, ACAD9, ACADSB, MLYCD, ALDH6A1, DHCR24, HIBCH, HSD17B14, HSD3B7, DHRS2, HTATIP2, RDH10, MDH1B, RDH12, CBR4, CTBP1, RDH13, BDH2, HSD11B1L, SDR9C7, SDR16C5, HSD11B2, SDR42E2, SDR42E1, AKR1C1, ADH5, AKR1B10, HSD17B11, AKR1C4, HSD17B8, AKR1B15, RDH14, ACAT1

Subsystem: Propanoate metabolism